2-acylglycerol O-acyltransferase 3 (gene MOGAT3, UniProt Q86VF5, HMDBP07284, locus 7q22.1); also called Acyl-CoA:monoacylglycerol acyltransferase 3, Diacylglycerol O-acyltransferase candidate 7, Diacylglycerol acyltransferase 2-like protein 7, MGAT3, Monoacylglycerol O-acyltransferase 3, hDC7 (part 19 of 29)

Organism: Homo sapiens

Associated metabolites:
TG(22:1(13Z)/20:0/22:5(4Z,7Z,10Z,13Z,16Z)); TG(22:1(13Z)/20:0/18:3(9Z,12Z,15Z)); TG(22:1(13Z)/20:0/18:4(6Z,9Z,12Z,15Z)); TG(22:1(13Z)/20:0/20:4(8Z,11Z,14Z,17Z)); TG(22:1(13Z)/20:0/20:5(5Z,8Z,11Z,14Z,17Z)); TG(22:1(13Z)/20:0/22:5(7Z,10Z,13Z,16Z,19Z)); TG(22:1(13Z)/20:0/22:6(4Z,7Z,10Z,13Z,16Z,19Z)); TG(22:1(13Z)/20:0/O-18:0); TG(22:1(13Z)/22:0/22:1(13Z)); TG(22:1(13Z)/22:0/24:1(15Z)); TG(22:1(13Z)/22:0/18:2(9Z,12Z)); TG(22:1(13Z)/22:0/18:3(6Z,9Z,12Z)); TG(22:1(13Z)/22:0/20:2n6); TG(22:1(13Z)/22:0/20:3n6); TG(22:1(13Z)/22:0/20:4(5Z,8Z,11Z,14Z)); TG(22:1(13Z)/22:0/22:2(13Z,16Z)); TG(22:1(13Z)/22:0/22:4(7Z,10Z,13Z,16Z)); TG(22:1(13Z)/22:0/22:5(4Z,7Z,10Z,13Z,16Z)); TG(22:1(13Z)/22:0/18:3(9Z,12Z,15Z)); TG(22:1(13Z)/22:0/18:4(6Z,9Z,12Z,15Z)); TG(22:1(13Z)/22:0/20:4(8Z,11Z,14Z,17Z)); TG(22:1(13Z)/22:0/20:5(5Z,8Z,11Z,14Z,17Z)); TG(22:1(13Z)/22:0/22:5(7Z,10Z,13Z,16Z,19Z)); TG(22:1(13Z)/22:0/22:6(4Z,7Z,10Z,13Z,16Z,19Z)); TG(22:1(13Z)/22:0/O-18:0); TG(22:1(13Z)/24:0/22:1(13Z)); TG(22:1(13Z)/24:0/24:1(15Z)); TG(22:1(13Z)/24:0/18:2(9Z,12Z)); TG(22:1(13Z)/24:0/18:3(6Z,9Z,12Z)); TG(22:1(13Z)/24:0/20:2n6); TG(22:1(13Z)/24:0/20:3n6); TG(22:1(13Z)/24:0/20:4(5Z,8Z,11Z,14Z)); TG(22:1(13Z)/24:0/22:2(13Z,16Z)); TG(22:1(13Z)/24:0/22:4(7Z,10Z,13Z,16Z)); TG(22:1(13Z)/24:0/22:5(4Z,7Z,10Z,13Z,16Z)); TG(22:1(13Z)/24:0/18:3(9Z,12Z,15Z)); TG(22:1(13Z)/24:0/18:4(6Z,9Z,12Z,15Z)); TG(22:1(13Z)/24:0/20:4(8Z,11Z,14Z,17Z)); TG(22:1(13Z)/24:0/20:5(5Z,8Z,11Z,14Z,17Z)); TG(22:1(13Z)/24:0/22:5(7Z,10Z,13Z,16Z,19Z)); TG(22:1(13Z)/24:0/22:6(4Z,7Z,10Z,13Z,16Z,19Z)); TG(22:1(13Z)/24:0/O-18:0); TG(22:1(13Z)/14:1(9Z)/22:1(13Z)); TG(22:1(13Z)/14:1(9Z)/24:1(15Z)); TG(22:1(13Z)/14:1(9Z)/18:2(9Z,12Z)); TG(22:1(13Z)/14:1(9Z)/18:3(6Z,9Z,12Z)); TG(22:1(13Z)/14:1(9Z)/20:2n6); TG(22:1(13Z)/14:1(9Z)/20:3n6); TG(22:1(13Z)/14:1(9Z)/20:4(5Z,8Z,11Z,14Z)); TG(22:1(13Z)/14:1(9Z)/22:2(13Z,16Z)); TG(22:1(13Z)/14:1(9Z)/22:4(7Z,10Z,13Z,16Z)); TG(22:1(13Z)/14:1(9Z)/22:5(4Z,7Z,10Z,13Z,16Z)); TG(22:1(13Z)/14:1(9Z)/18:3(9Z,12Z,15Z)); TG(22:1(13Z)/14:1(9Z)/18:4(6Z,9Z,12Z,15Z)); TG(22:1(13Z)/14:1(9Z)/20:4(8Z,11Z,14Z,17Z)); TG(22:1(13Z)/14:1(9Z)/20:5(5Z,8Z,11Z,14Z,17Z)); TG(22:1(13Z)/14:1(9Z)/22:5(7Z,10Z,13Z,16Z,19Z)); TG(22:1(13Z)/14:1(9Z)/22:6(4Z,7Z,10Z,13Z,16Z,19Z)); TG(22:1(13Z)/14:1(9Z)/O-18:0); TG(22:1(13Z)/16:1(9Z)/22:1(13Z)); TG(22:1(13Z)/16:1(9Z)/24:1(15Z)); TG(22:1(13Z)/16:1(9Z)/18:2(9Z,12Z)); TG(22:1(13Z)/16:1(9Z)/18:3(6Z,9Z,12Z)); TG(22:1(13Z)/16:1(9Z)/20:2n6); TG(22:1(13Z)/16:1(9Z)/20:3n6); TG(22:1(13Z)/16:1(9Z)/20:4(5Z,8Z,11Z,14Z)); TG(22:1(13Z)/16:1(9Z)/22:2(13Z,16Z)); TG(22:1(13Z)/16:1(9Z)/22:4(7Z,10Z,13Z,16Z)); TG(22:1(13Z)/16:1(9Z)/22:5(4Z,7Z,10Z,13Z,16Z)); TG(22:1(13Z)/16:1(9Z)/18:3(9Z,12Z,15Z)); TG(22:1(13Z)/16:1(9Z)/18:4(6Z,9Z,12Z,15Z)); TG(22:1(13Z)/16:1(9Z)/20:4(8Z,11Z,14Z,17Z)); TG(22:1(13Z)/16:1(9Z)/20:5(5Z,8Z,11Z,14Z,17Z)); TG(22:1(13Z)/16:1(9Z)/22:5(7Z,10Z,13Z,16Z,19Z)); TG(22:1(13Z)/16:1(9Z)/22:6(4Z,7Z,10Z,13Z,16Z,19Z)); TG(22:1(13Z)/16:1(9Z)/O-18:0); TG(22:1(13Z)/18:1(11Z)/22:1(13Z)); TG(22:1(13Z)/18:1(11Z)/24:1(15Z)); TG(22:1(13Z)/18:1(11Z)/18:2(9Z,12Z)); TG(22:1(13Z)/18:1(11Z)/18:3(6Z,9Z,12Z)); TG(22:1(13Z)/18:1(11Z)/20:2n6); TG(22:1(13Z)/18:1(11Z)/20:3n6); TG(22:1(13Z)/18:1(11Z)/20:4(5Z,8Z,11Z,14Z)); TG(22:1(13Z)/18:1(11Z)/22:2(13Z,16Z)); TG(22:1(13Z)/18:1(11Z)/22:4(7Z,10Z,13Z,16Z)); TG(22:1(13Z)/18:1(11Z)/22:5(4Z,7Z,10Z,13Z,16Z)); TG(22:1(13Z)/18:1(11Z)/18:3(9Z,12Z,15Z)); TG(22:1(13Z)/18:1(11Z)/18:4(6Z,9Z,12Z,15Z)); TG(22:1(13Z)/18:1(11Z)/20:4(8Z,11Z,14Z,17Z)); TG(22:1(13Z)/18:1(11Z)/20:5(5Z,8Z,11Z,14Z,17Z)); TG(22:1(13Z)/18:1(11Z)/22:5(7Z,10Z,13Z,16Z,19Z)); TG(22:1(13Z)/18:1(11Z)/22:6(4Z,7Z,10Z,13Z,16Z,19Z)); TG(22:1(13Z)/18:1(11Z)/O-18:0); TG(22:1(13Z)/18:1(9Z)/22:1(13Z)); TG(22:1(13Z)/18:1(9Z)/24:1(15Z)); TG(22:1(13Z)/18:1(9Z)/18:2(9Z,12Z)); TG(22:1(13Z)/18:1(9Z)/18:3(6Z,9Z,12Z)); TG(22:1(13Z)/18:1(9Z)/20:2n6); TG(22:1(13Z)/18:1(9Z)/20:3n6); TG(22:1(13Z)/18:1(9Z)/20:4(5Z,8Z,11Z,14Z)); TG(22:1(13Z)/18:1(9Z)/22:2(13Z,16Z)); TG(22:1(13Z)/18:1(9Z)/22:4(7Z,10Z,13Z,16Z)); TG(22:1(13Z)/18:1(9Z)/22:5(4Z,7Z,10Z,13Z,16Z)); TG(22:1(13Z)/18:1(9Z)/18:3(9Z,12Z,15Z)); TG(22:1(13Z)/18:1(9Z)/18:4(6Z,9Z,12Z,15Z)); TG(22:1(13Z)/18:1(9Z)/20:4(8Z,11Z,14Z,17Z)); TG(22:1(13Z)/18:1(9Z)/20:5(5Z,8Z,11Z,14Z,17Z)); TG(22:1(13Z)/18:1(9Z)/22:5(7Z,10Z,13Z,16Z,19Z)); TG(22:1(13Z)/18:1(9Z)/22:6(4Z,7Z,10Z,13Z,16Z,19Z)); TG(22:1(13Z)/18:1(9Z)/O-18:0); TG(22:1(13Z)/20:1(11Z)/22:1(13Z)); TG(22:1(13Z)/20:1(11Z)/24:1(15Z)); TG(22:1(13Z)/20:1(11Z)/18:2(9Z,12Z)); TG(22:1(13Z)/20:1(11Z)/18:3(6Z,9Z,12Z)); TG(22:1(13Z)/20:1(11Z)/20:2n6); TG(22:1(13Z)/20:1(11Z)/20:3n6); TG(22:1(13Z)/20:1(11Z)/20:4(5Z,8Z,11Z,14Z)); TG(22:1(13Z)/20:1(11Z)/22:2(13Z,16Z)); TG(22:1(13Z)/20:1(11Z)/22:4(7Z,10Z,13Z,16Z)); TG(22:1(13Z)/20:1(11Z)/22:5(4Z,7Z,10Z,13Z,16Z)); TG(22:1(13Z)/20:1(11Z)/18:3(9Z,12Z,15Z)); TG(22:1(13Z)/20:1(11Z)/18:4(6Z,9Z,12Z,15Z)); TG(22:1(13Z)/20:1(11Z)/20:4(8Z,11Z,14Z,17Z)); TG(22:1(13Z)/20:1(11Z)/20:5(5Z,8Z,11Z,14Z,17Z)); TG(22:1(13Z)/20:1(11Z)/22:5(7Z,10Z,13Z,16Z,19Z)); TG(22:1(13Z)/20:1(11Z)/22:6(4Z,7Z,10Z,13Z,16Z,19Z)); TG(22:1(13Z)/20:1(11Z)/O-18:0); TG(22:1(13Z)/20:3(5Z,8Z,11Z)/22:1(13Z)); TG(22:1(13Z)/20:3(5Z,8Z,11Z)/24:1(15Z)); TG(22:1(13Z)/20:3(5Z,8Z,11Z)/18:2(9Z,12Z)); TG(22:1(13Z)/20:3(5Z,8Z,11Z)/18:3(6Z,9Z,12Z)); TG(22:1(13Z)/20:3(5Z,8Z,11Z)/20:2n6); TG(22:1(13Z)/20:3(5Z,8Z,11Z)/20:3n6); TG(22:1(13Z)/20:3(5Z,8Z,11Z)/20:4(5Z,8Z,11Z,14Z)); TG(22:1(13Z)/20:3(5Z,8Z,11Z)/22:2(13Z,16Z)); TG(22:1(13Z)/20:3(5Z,8Z,11Z)/22:4(7Z,10Z,13Z,16Z)); TG(22:1(13Z)/20:3(5Z,8Z,11Z)/22:5(4Z,7Z,10Z,13Z,16Z)); TG(22:1(13Z)/20:3(5Z,8Z,11Z)/18:3(9Z,12Z,15Z)); TG(22:1(13Z)/20:3(5Z,8Z,11Z)/18:4(6Z,9Z,12Z,15Z)); TG(22:1(13Z)/20:3(5Z,8Z,11Z)/20:4(8Z,11Z,14Z,17Z)); TG(22:1(13Z)/20:3(5Z,8Z,11Z)/20:5(5Z,8Z,11Z,14Z,17Z)); TG(22:1(13Z)/20:3(5Z,8Z,11Z)/22:5(7Z,10Z,13Z,16Z,19Z)); TG(22:1(13Z)/20:3(5Z,8Z,11Z)/22:6(4Z,7Z,10Z,13Z,16Z,19Z)); TG(22:1(13Z)/20:3(5Z,8Z,11Z)/O-18:0); Trierucin; TG(22:1(13Z)/22:1(13Z)/24:1(15Z)); TG(22:1(13Z)/22:1(13Z)/18:2(9Z,12Z)); TG(22:1(13Z)/22:1(13Z)/18:3(6Z,9Z,12Z)); TG(22:1(13Z)/22:1(13Z)/20:2n6); TG(22:1(13Z)/22:1(13Z)/20:3n6); TG(22:1(13Z)/22:1(13Z)/20:4(5Z,8Z,11Z,14Z)); TG(22:1(13Z)/22:1(13Z)/22:2(13Z,16Z)); TG(22:1(13Z)/22:1(13Z)/22:4(7Z,10Z,13Z,16Z)); TG(22:1(13Z)/22:1(13Z)/22:5(4Z,7Z,10Z,13Z,16Z)); TG(22:1(13Z)/22:1(13Z)/18:3(9Z,12Z,15Z)); TG(22:1(13Z)/22:1(13Z)/18:4(6Z,9Z,12Z,15Z)); TG(22:1(13Z)/22:1(13Z)/20:4(8Z,11Z,14Z,17Z)); TG(22:1(13Z)/22:1(13Z)/20:5(5Z,8Z,11Z,14Z,17Z)); TG(22:1(13Z)/22:1(13Z)/22:5(7Z,10Z,13Z,16Z,19Z)); TG(22:1(13Z)/22:1(13Z)/22:6(4Z,7Z,10Z,13Z,16Z,19Z)); TG(22:1(13Z)/22:1(13Z)/O-18:0); TG(22:1(13Z)/24:1(15Z)/22:1(13Z)); TG(22:1(13Z)/24:1(15Z)/24:1(15Z)); TG(22:1(13Z)/24:1(15Z)/18:2(9Z,12Z)); TG(22:1(13Z)/24:1(15Z)/18:3(6Z,9Z,12Z)); TG(22:1(13Z)/24:1(15Z)/20:2n6); TG(22:1(13Z)/24:1(15Z)/20:3n6); TG(22:1(13Z)/24:1(15Z)/20:4(5Z,8Z,11Z,14Z)); TG(22:1(13Z)/24:1(15Z)/22:2(13Z,16Z)); TG(22:1(13Z)/24:1(15Z)/22:4(7Z,10Z,13Z,16Z)); TG(22:1(13Z)/24:1(15Z)/22:5(4Z,7Z,10Z,13Z,16Z)); TG(22:1(13Z)/24:1(15Z)/18:3(9Z,12Z,15Z)); TG(22:1(13Z)/24:1(15Z)/18:4(6Z,9Z,12Z,15Z)); TG(22:1(13Z)/24:1(15Z)/20:4(8Z,11Z,14Z,17Z)); TG(22:1(13Z)/24:1(15Z)/20:5(5Z,8Z,11Z,14Z,17Z)); TG(22:1(13Z)/24:1(15Z)/22:5(7Z,10Z,13Z,16Z,19Z)); TG(22:1(13Z)/24:1(15Z)/22:6(4Z,7Z,10Z,13Z,16Z,19Z)); TG(22:1(13Z)/24:1(15Z)/O-18:0); TG(22:1(13Z)/18:2(9Z,12Z)/22:1(13Z)); TG(22:1(13Z)/18:2(9Z,12Z)/24:1(15Z)); TG(22:1(13Z)/18:2(9Z,12Z)/18:2(9Z,12Z)); TG(22:1(13Z)/18:2(9Z,12Z)/18:3(6Z,9Z,12Z)); TG(22:1(13Z)/18:2(9Z,12Z)/20:2n6); TG(22:1(13Z)/18:2(9Z,12Z)/20:3n6); TG(22:1(13Z)/18:2(9Z,12Z)/20:4(5Z,8Z,11Z,14Z)); TG(22:1(13Z)/18:2(9Z,12Z)/22:2(13Z,16Z)); TG(22:1(13Z)/18:2(9Z,12Z)/22:4(7Z,10Z,13Z,16Z)); TG(22:1(13Z)/18:2(9Z,12Z)/22:5(4Z,7Z,10Z,13Z,16Z)); TG(22:1(13Z)/18:2(9Z,12Z)/18:3(9Z,12Z,15Z)); TG(22:1(13Z)/18:2(9Z,12Z)/18:4(6Z,9Z,12Z,15Z)); TG(22:1(13Z)/18:2(9Z,12Z)/20:4(8Z,11Z,14Z,17Z)); TG(22:1(13Z)/18:2(9Z,12Z)/20:5(5Z,8Z,11Z,14Z,17Z)); TG(22:1(13Z)/18:2(9Z,12Z)/22:5(7Z,10Z,13Z,16Z,19Z)); TG(22:1(13Z)/18:2(9Z,12Z)/22:6(4Z,7Z,10Z,13Z,16Z,19Z)); TG(22:1(13Z)/18:2(9Z,12Z)/O-18:0); TG(22:1(13Z)/18:3(6Z,9Z,12Z)/22:1(13Z)); TG(22:1(13Z)/18:3(6Z,9Z,12Z)/24:1(15Z)); TG(22:1(13Z)/18:3(6Z,9Z,12Z)/18:2(9Z,12Z)); TG(22:1(13Z)/18:3(6Z,9Z,12Z)/18:3(6Z,9Z,12Z)); TG(22:1(13Z)/18:3(6Z,9Z,12Z)/20:2n6); TG(22:1(13Z)/18:3(6Z,9Z,12Z)/20:3n6); TG(22:1(13Z)/18:3(6Z,9Z,12Z)/20:4(5Z,8Z,11Z,14Z)); TG(22:1(13Z)/18:3(6Z,9Z,12Z)/22:2(13Z,16Z)); TG(22:1(13Z)/18:3(6Z,9Z,12Z)/22:4(7Z,10Z,13Z,16Z)); TG(22:1(13Z)/18:3(6Z,9Z,12Z)/22:5(4Z,7Z,10Z,13Z,16Z)); TG(22:1(13Z)/18:3(6Z,9Z,12Z)/18:3(9Z,12Z,15Z)); TG(22:1(13Z)/18:3(6Z,9Z,12Z)/18:4(6Z,9Z,12Z,15Z)); TG(22:1(13Z)/18:3(6Z,9Z,12Z)/20:4(8Z,11Z,14Z,17Z)); TG(22:1(13Z)/18:3(6Z,9Z,12Z)/20:5(5Z,8Z,11Z,14Z,17Z)); TG(22:1(13Z)/18:3(6Z,9Z,12Z)/22:5(7Z,10Z,13Z,16Z,19Z)); TG(22:1(13Z)/18:3(6Z,9Z,12Z)/22:6(4Z,7Z,10Z,13Z,16Z,19Z)); TG(22:1(13Z)/18:3(6Z,9Z,12Z)/O-18:0); TG(22:1(13Z)/20:2n6/22:1(13Z)); TG(22:1(13Z)/20:2n6/24:1(15Z)); TG(22:1(13Z)/20:2n6/18:2(9Z,12Z)); TG(22:1(13Z)/20:2n6/18:3(6Z,9Z,12Z)); TG(22:1(13Z)/20:2n6/20:2n6); TG(22:1(13Z)/20:2n6/20:3n6); TG(22:1(13Z)/20:2n6/20:4(5Z,8Z,11Z,14Z)); TG(22:1(13Z)/20:2n6/22:2(13Z,16Z)); TG(22:1(13Z)/20:2n6/22:4(7Z,10Z,13Z,16Z)); TG(22:1(13Z)/20:2n6/22:5(4Z,7Z,10Z,13Z,16Z)); TG(22:1(13Z)/20:2n6/18:3(9Z,12Z,15Z)); TG(22:1(13Z)/20:2n6/18:4(6Z,9Z,12Z,15Z)); TG(22:1(13Z)/20:2n6/20:4(8Z,11Z,14Z,17Z)); TG(22:1(13Z)/20:2n6/20:5(5Z,8Z,11Z,14Z,17Z)); TG(22:1(13Z)/20:2n6/22:5(7Z,10Z,13Z,16Z,19Z)); TG(22:1(13Z)/19:2n6/22:6(4Z,7Z,10Z,13Z,16Z,19Z)); TG(22:1(13Z)/20:2n6/O-18:0); TG(22:1(13Z)/20:3n6/22:1(13Z)); TG(22:1(13Z)/20:3n6/24:1(15Z)); TG(22:1(13Z)/20:3n6/18:2(9Z,12Z)); TG(22:1(13Z)/20:3n6/18:3(6Z,9Z,12Z)); TG(22:1(13Z)/20:3n6/20:2n6); TG(22:1(13Z)/20:3n6/20:3n6); TG(22:1(13Z)/20:3n6/20:4(5Z,8Z,11Z,14Z)); TG(22:1(13Z)/20:3n6/22:2(13Z,16Z)); TG(22:1(13Z)/20:3n6/22:4(7Z,10Z,13Z,16Z)); TG(22:1(13Z)/20:3n6/22:5(4Z,7Z,10Z,13Z,16Z)); TG(22:1(13Z)/20:3n6/18:3(9Z,12Z,15Z)); TG(22:1(13Z)/20:3n6/18:4(6Z,9Z,12Z,15Z)); TG(22:1(13Z)/20:3n6/20:4(8Z,11Z,14Z,17Z)); TG(22:1(13Z)/20:3n6/20:5(5Z,8Z,11Z,14Z,17Z)); TG(22:1(13Z)/20:3n6/22:5(7Z,10Z,13Z,16Z,19Z)); TG(22:1(13Z)/20:3n6/22:6(4Z,7Z,10Z,13Z,16Z,19Z)); TG(22:1(13Z)/20:3n6/O-18:0); TG(22:1(13Z)/20:4(5Z,8Z,11Z,14Z)/22:1(13Z)); TG(22:1(13Z)/20:4(5Z,8Z,11Z,14Z)/24:1(15Z)); TG(22:1(13Z)/20:4(5Z,8Z,11Z,14Z)/18:2(9Z,12Z)); TG(22:1(13Z)/20:4(5Z,8Z,11Z,14Z)/18:3(6Z,9Z,12Z)); TG(22:1(13Z)/20:4(5Z,8Z,11Z,14Z)/20:2n6); TG(22:1(13Z)/20:4(5Z,8Z,11Z,14Z)/20:3n6); TG(22:1(13Z)/20:4(5Z,8Z,11Z,14Z)/20:4(5Z,8Z,11Z,14Z)); TG(22:1(13Z)/20:4(5Z,8Z,11Z,14Z)/22:2(13Z,16Z)); TG(22:1(13Z)/20:4(5Z,8Z,11Z,14Z)/22:4(7Z,10Z,13Z,16Z)); TG(22:1(13Z)/20:4(5Z,8Z,11Z,14Z)/22:5(4Z,7Z,10Z,13Z,16Z)); TG(22:1(13Z)/20:4(5Z,8Z,11Z,14Z)/18:3(9Z,12Z,15Z)); TG(22:1(13Z)/20:4(5Z,8Z,11Z,14Z)/18:4(6Z,9Z,12Z,15Z)); TG(22:1(13Z)/20:4(5Z,8Z,11Z,14Z)/20:4(8Z,11Z,14Z,17Z)); TG(22:1(13Z)/20:4(5Z,8Z,11Z,14Z)/20:5(5Z,8Z,11Z,14Z,17Z)); TG(22:1(13Z)/20:4(5Z,8Z,11Z,14Z)/22:5(7Z,10Z,13Z,16Z,19Z)); TG(22:1(13Z)/20:4(5Z,8Z,11Z,14Z)/22:6(4Z,7Z,10Z,13Z,16Z,19Z)); TG(22:1(13Z)/20:4(5Z,8Z,11Z,14Z)/O-18:0); TG(22:1(13Z)/22:2(13Z,16Z)/22:1(13Z)); TG(22:1(13Z)/22:2(13Z,16Z)/24:1(15Z)); TG(22:1(13Z)/22:2(13Z,16Z)/18:2(9Z,12Z)); TG(22:1(13Z)/22:2(13Z,16Z)/18:3(6Z,9Z,12Z)); TG(22:1(13Z)/22:2(13Z,16Z)/20:2n6); TG(22:1(13Z)/22:2(13Z,16Z)/20:3n6); TG(22:1(13Z)/22:2(13Z,16Z)/20:4(5Z,8Z,11Z,14Z)); TG(22:1(13Z)/22:2(13Z,16Z)/22:2(13Z,16Z)); TG(22:1(13Z)/22:2(13Z,16Z)/22:4(7Z,10Z,13Z,16Z)); TG(22:1(13Z)/22:2(13Z,16Z)/22:5(4Z,7Z,10Z,13Z,16Z)); TG(22:1(13Z)/22:2(13Z,16Z)/18:3(9Z,12Z,15Z)); TG(22:1(13Z)/22:2(13Z,16Z)/18:4(6Z,9Z,12Z,15Z)); TG(22:1(13Z)/22:2(13Z,16Z)/20:4(8Z,11Z,14Z,17Z)); TG(22:1(13Z)/22:2(13Z,16Z)/20:5(5Z,8Z,11Z,14Z,17Z)); TG(22:1(13Z)/22:2(13Z,16Z)/22:5(7Z,10Z,13Z,16Z,19Z)); TG(22:1(13Z)/22:2(13Z,16Z)/22:6(4Z,7Z,10Z,13Z,16Z,19Z)); TG(22:1(13Z)/22:2(13Z,16Z)/O-18:0); TG(22:1(13Z)/22:4(7Z,10Z,13Z,16Z)/22:1(13Z)); TG(22:1(13Z)/22:4(7Z,10Z,13Z,16Z)/24:1(15Z)); TG(22:1(13Z)/22:4(7Z,10Z,13Z,16Z)/18:2(9Z,12Z)); TG(22:1(13Z)/22:4(7Z,10Z,13Z,16Z)/18:3(6Z,9Z,12Z)); TG(22:1(13Z)/22:4(7Z,10Z,13Z,16Z)/20:2n6); TG(22:1(13Z)/22:4(7Z,10Z,13Z,16Z)/20:3n6); TG(22:1(13Z)/22:4(7Z,10Z,13Z,16Z)/20:4(5Z,8Z,11Z,14Z)); TG(22:1(13Z)/22:4(7Z,10Z,13Z,16Z)/22:2(13Z,16Z)); TG(22:1(13Z)/22:4(7Z,10Z,13Z,16Z)/22:4(7Z,10Z,13Z,16Z)); TG(22:1(13Z)/22:4(7Z,10Z,13Z,16Z)/22:5(4Z,7Z,10Z,13Z,16Z)); TG(22:1(13Z)/22:4(7Z,10Z,13Z,16Z)/18:3(9Z,12Z,15Z)); TG(22:1(13Z)/22:4(7Z,10Z,13Z,16Z)/18:4(6Z,9Z,12Z,15Z)); TG(22:1(13Z)/22:4(7Z,10Z,13Z,16Z)/20:4(8Z,11Z,14Z,17Z)); TG(22:1(13Z)/22:4(7Z,10Z,13Z,16Z)/20:5(5Z,8Z,11Z,14Z,17Z)); TG(22:1(13Z)/22:4(7Z,10Z,13Z,16Z)/22:5(7Z,10Z,13Z,16Z,19Z)); TG(22:1(13Z)/22:4(7Z,10Z,13Z,16Z)/22:6(4Z,7Z,10Z,13Z,16Z,19Z)); TG(22:1(13Z)/22:4(7Z,10Z,13Z,16Z)/O-18:0); TG(22:1(13Z)/22:5(4Z,7Z,10Z,13Z,16Z)/22:1(13Z)); TG(22:1(13Z)/22:5(4Z,7Z,10Z,13Z,16Z)/24:1(15Z)); TG(22:1(13Z)/22:5(4Z,7Z,10Z,13Z,16Z)/18:2(9Z,12Z)); TG(22:1(13Z)/22:5(4Z,7Z,10Z,13Z,16Z)/18:3(6Z,9Z,12Z)); TG(22:1(13Z)/22:5(4Z,7Z,10Z,13Z,16Z)/20:2n6); TG(22:1(13Z)/22:5(4Z,7Z,10Z,13Z,16Z)/20:3n6); TG(22:1(13Z)/22:5(4Z,7Z,10Z,13Z,16Z)/20:4(5Z,8Z,11Z,14Z)); TG(22:1(13Z)/22:5(4Z,7Z,10Z,13Z,16Z)/22:2(13Z,16Z)); TG(22:1(13Z)/22:5(4Z,7Z,10Z,13Z,16Z)/22:4(7Z,10Z,13Z,16Z)); TG(22:1(13Z)/22:5(4Z,7Z,10Z,13Z,16Z)/22:5(4Z,7Z,10Z,13Z,16Z)); TG(22:1(13Z)/22:5(4Z,7Z,10Z,13Z,16Z)/18:3(9Z,12Z,15Z)); TG(22:1(13Z)/22:5(4Z,7Z,10Z,13Z,16Z)/18:4(6Z,9Z,12Z,15Z)); TG(22:1(13Z)/22:5(4Z,7Z,10Z,13Z,16Z)/20:4(8Z,11Z,14Z,17Z)); TG(22:1(13Z)/22:5(4Z,7Z,10Z,13Z,16Z)/20:5(5Z,8Z,11Z,14Z,17Z)); TG(22:1(13Z)/22:5(4Z,7Z,10Z,13Z,16Z)/22:5(7Z,10Z,13Z,16Z,19Z)); TG(22:1(13Z)/22:5(4Z,7Z,10Z,13Z,16Z)/22:6(4Z,7Z,10Z,13Z,16Z,19Z)); TG(22:1(13Z)/22:5(4Z,7Z,10Z,13Z,16Z)/O-18:0); TG(22:1(13Z)/18:3(9Z,12Z,15Z)/22:1(13Z)); TG(22:1(13Z)/18:3(9Z,12Z,15Z)/24:1(15Z)); TG(22:1(13Z)/18:3(9Z,12Z,15Z)/18:2(9Z,12Z)); TG(22:1(13Z)/18:3(9Z,12Z,15Z)/18:3(6Z,9Z,12Z)); TG(22:1(13Z)/18:3(9Z,12Z,15Z)/20:2n6); TG(22:1(13Z)/18:3(9Z,12Z,15Z)/20:3n6); TG(22:1(13Z)/18:3(9Z,12Z,15Z)/20:4(5Z,8Z,11Z,14Z)); TG(22:1(13Z)/18:3(9Z,12Z,15Z)/22:2(13Z,16Z)); TG(22:1(13Z)/18:3(9Z,12Z,15Z)/22:4(7Z,10Z,13Z,16Z)); TG(22:1(13Z)/18:3(9Z,12Z,15Z)/22:5(4Z,7Z,10Z,13Z,16Z)); TG(22:1(13Z)/18:3(9Z,12Z,15Z)/18:3(9Z,12Z,15Z)); TG(22:1(13Z)/18:3(9Z,12Z,15Z)/18:4(6Z,9Z,12Z,15Z)); TG(22:1(13Z)/18:3(9Z,12Z,15Z)/20:4(8Z,11Z,14Z,17Z)); TG(22:1(13Z)/18:3(9Z,12Z,15Z)/20:5(5Z,8Z,11Z,14Z,17Z)); TG(22:1(13Z)/18:3(9Z,12Z,15Z)/22:5(7Z,10Z,13Z,16Z,19Z)); TG(22:1(13Z)/18:3(9Z,12Z,15Z)/22:6(4Z,7Z,10Z,13Z,16Z,19Z)); TG(22:1(13Z)/18:3(9Z,12Z,15Z)/O-18:0); TG(22:1(13Z)/18:4(6Z,9Z,12Z,15Z)/22:1(13Z)); TG(22:1(13Z)/18:4(6Z,9Z,12Z,15Z)/24:1(15Z)); TG(22:1(13Z)/18:4(6Z,9Z,12Z,15Z)/18:2(9Z,12Z)); TG(22:1(13Z)/18:4(6Z,9Z,12Z,15Z)/18:3(6Z,9Z,12Z)); TG(22:1(13Z)/18:4(6Z,9Z,12Z,15Z)/20:2n6); TG(22:1(13Z)/18:4(6Z,9Z,12Z,15Z)/20:3n6); TG(22:1(13Z)/18:4(6Z,9Z,12Z,15Z)/20:4(5Z,8Z,11Z,14Z)); TG(22:1(13Z)/18:4(6Z,9Z,12Z,15Z)/22:2(13Z,16Z)); TG(22:1(13Z)/18:4(6Z,9Z,12Z,15Z)/22:4(7Z,10Z,13Z,16Z)); TG(22:1(13Z)/18:4(6Z,9Z,12Z,15Z)/22:5(4Z,7Z,10Z,13Z,16Z)); TG(22:1(13Z)/18:4(6Z,9Z,12Z,15Z)/18:3(9Z,12Z,15Z)); TG(22:1(13Z)/18:4(6Z,9Z,12Z,15Z)/18:4(6Z,9Z,12Z,15Z)); TG(22:1(13Z)/18:4(6Z,9Z,12Z,15Z)/20:4(8Z,11Z,14Z,17Z)); TG(22:1(13Z)/18:4(6Z,9Z,12Z,15Z)/20:5(5Z,8Z,11Z,14Z,17Z)); TG(22:1(13Z)/18:4(6Z,9Z,12Z,15Z)/22:5(7Z,10Z,13Z,16Z,19Z)); TG(22:1(13Z)/18:4(6Z,9Z,12Z,15Z)/22:6(4Z,7Z,10Z,13Z,16Z,19Z)); TG(22:1(13Z)/18:4(6Z,9Z,12Z,15Z)/O-18:0); TG(22:1(13Z)/20:4(8Z,11Z,14Z,17Z)/22:1(13Z)); TG(22:1(13Z)/20:4(8Z,11Z,14Z,17Z)/24:1(15Z)); TG(22:1(13Z)/20:4(8Z,11Z,14Z,17Z)/18:2(9Z,12Z)); TG(22:1(13Z)/20:4(8Z,11Z,14Z,17Z)/18:3(6Z,9Z,12Z)); TG(22:1(13Z)/20:4(8Z,11Z,14Z,17Z)/20:2n6); TG(22:1(13Z)/20:4(8Z,11Z,14Z,17Z)/20:3n6); TG(22:1(13Z)/20:4(8Z,11Z,14Z,17Z)/20:4(5Z,8Z,11Z,14Z)); TG(22:1(13Z)/20:4(8Z,11Z,14Z,17Z)/22:2(13Z,16Z)); TG(22:1(13Z)/20:4(8Z,11Z,14Z,17Z)/22:4(7Z,10Z,13Z,16Z)); TG(22:1(13Z)/20:4(8Z,11Z,14Z,17Z)/22:5(4Z,7Z,10Z,13Z,16Z)); TG(22:1(13Z)/20:4(8Z,11Z,14Z,17Z)/18:3(9Z,12Z,15Z)); TG(22:1(13Z)/20:4(8Z,11Z,14Z,17Z)/18:4(6Z,9Z,12Z,15Z)); TG(22:1(13Z)/20:4(8Z,11Z,14Z,17Z)/20:4(8Z,11Z,14Z,17Z)); TG(22:1(13Z)/20:4(8Z,11Z,14Z,17Z)/20:5(5Z,8Z,11Z,14Z,17Z)); TG(22:1(13Z)/20:4(8Z,11Z,14Z,17Z)/22:5(7Z,10Z,13Z,16Z,19Z)); TG(22:1(13Z)/20:4(8Z,11Z,14Z,17Z)/22:6(4Z,7Z,10Z,13Z,16Z,19Z)); TG(22:1(13Z)/20:4(8Z,11Z,14Z,17Z)/O-18:0); TG(22:1(13Z)/20:5(5Z,8Z,11Z,14Z,17Z)/22:1(13Z)); TG(22:1(13Z)/20:5(5Z,8Z,11Z,14Z,17Z)/24:1(15Z)); TG(22:1(13Z)/20:5(5Z,8Z,11Z,14Z,17Z)/18:2(9Z,12Z)); TG(22:1(13Z)/20:5(5Z,8Z,11Z,14Z,17Z)/18:3(6Z,9Z,12Z)); TG(22:1(13Z)/20:5(5Z,8Z,11Z,14Z,17Z)/20:2n6); TG(22:1(13Z)/20:5(5Z,8Z,11Z,14Z,17Z)/20:3n6); TG(22:1(13Z)/20:5(5Z,8Z,11Z,14Z,17Z)/20:4(5Z,8Z,11Z,14Z)); TG(22:1(13Z)/20:5(5Z,8Z,11Z,14Z,17Z)/22:2(13Z,16Z)); TG(22:1(13Z)/20:5(5Z,8Z,11Z,14Z,17Z)/22:4(7Z,10Z,13Z,16Z)); TG(22:1(13Z)/20:5(5Z,8Z,11Z,14Z,17Z)/22:5(4Z,7Z,10Z,13Z,16Z)); TG(22:1(13Z)/20:5(5Z,8Z,11Z,14Z,17Z)/18:3(9Z,12Z,15Z)); TG(22:1(13Z)/20:5(5Z,8Z,11Z,14Z,17Z)/18:4(6Z,9Z,12Z,15Z)); TG(22:1(13Z)/20:5(5Z,8Z,11Z,14Z,17Z)/20:4(8Z,11Z,14Z,17Z)); TG(22:1(13Z)/20:5(5Z,8Z,11Z,14Z,17Z)/20:5(5Z,8Z,11Z,14Z,17Z)); TG(22:1(13Z)/20:5(5Z,8Z,11Z,14Z,17Z)/22:5(7Z,10Z,13Z,16Z,19Z)); TG(22:1(13Z)/20:5(5Z,8Z,11Z,14Z,17Z)/22:6(4Z,7Z,10Z,13Z,16Z,19Z)); TG(22:1(13Z)/20:5(5Z,8Z,11Z,14Z,17Z)/O-18:0); TG(22:1(13Z)/22:5(7Z,10Z,13Z,16Z,19Z)/22:1(13Z)); TG(22:1(13Z)/22:5(7Z,10Z,13Z,16Z,19Z)/24:1(15Z)); TG(22:1(13Z)/22:5(7Z,10Z,13Z,16Z,19Z)/18:2(9Z,12Z)); TG(22:1(13Z)/22:5(7Z,10Z,13Z,16Z,19Z)/18:3(6Z,9Z,12Z)); TG(22:1(13Z)/22:5(7Z,10Z,13Z,16Z,19Z)/20:2n6); TG(22:1(13Z)/22:5(7Z,10Z,13Z,16Z,19Z)/20:3n6); TG(22:1(13Z)/22:5(7Z,10Z,13Z,16Z,19Z)/20:4(5Z,8Z,11Z,14Z)); TG(22:1(13Z)/22:5(7Z,10Z,13Z,16Z,19Z)/22:2(13Z,16Z)); TG(22:1(13Z)/22:5(7Z,10Z,13Z,16Z,19Z)/22:4(7Z,10Z,13Z,16Z)); TG(22:1(13Z)/22:5(7Z,10Z,13Z,16Z,19Z)/22:5(4Z,7Z,10Z,13Z,16Z)); TG(22:1(13Z)/22:5(7Z,10Z,13Z,16Z,19Z)/18:3(9Z,12Z,15Z)); TG(22:1(13Z)/22:5(7Z,10Z,13Z,16Z,19Z)/18:4(6Z,9Z,12Z,15Z)); TG(22:1(13Z)/22:5(7Z,10Z,13Z,16Z,19Z)/20:4(8Z,11Z,14Z,17Z)); TG(22:1(13Z)/22:5(7Z,10Z,13Z,16Z,19Z)/20:5(5Z,8Z,11Z,14Z,17Z)); TG(22:1(13Z)/22:5(7Z,10Z,13Z,16Z,19Z)/22:5(7Z,10Z,13Z,16Z,19Z)); TG(22:1(13Z)/22:5(7Z,10Z,13Z,16Z,19Z)/22:6(4Z,7Z,10Z,13Z,16Z,19Z)); TG(22:1(13Z)/22:5(7Z,10Z,13Z,16Z,19Z)/O-18:0); TG(22:1(13Z)/22:6(4Z,7Z,10Z,13Z,16Z,19Z)/22:1(13Z)); TG(22:1(13Z)/22:6(4Z,7Z,10Z,13Z,16Z,19Z)/24:1(15Z)); TG(22:1(13Z)/22:6(4Z,7Z,10Z,13Z,16Z,19Z)/18:2(9Z,12Z)); TG(22:1(13Z)/22:6(4Z,7Z,10Z,13Z,16Z,19Z)/18:3(6Z,9Z,12Z)); TG(22:1(13Z)/22:6(4Z,7Z,10Z,13Z,16Z,19Z)/20:2n6); TG(22:1(13Z)/22:6(4Z,7Z,10Z,13Z,16Z,19Z)/20:3n6); TG(22:1(13Z)/22:6(4Z,7Z,10Z,13Z,16Z,19Z)/20:4(5Z,8Z,11Z,14Z)); TG(22:1(13Z)/22:6(4Z,7Z,10Z,13Z,16Z,19Z)/22:2(13Z,16Z)); TG(22:1(13Z)/22:6(4Z,7Z,10Z,13Z,16Z,19Z)/22:4(7Z,10Z,13Z,16Z)); TG(22:1(13Z)/22:6(4Z,7Z,10Z,13Z,16Z,19Z)/22:5(4Z,7Z,10Z,13Z,16Z)); TG(22:1(13Z)/22:6(4Z,7Z,10Z,13Z,16Z,19Z)/18:3(9Z,12Z,15Z)); TG(22:1(13Z)/22:6(4Z,7Z,10Z,13Z,16Z,19Z)/18:4(6Z,9Z,12Z,15Z)); TG(22:1(13Z)/22:6(4Z,7Z,10Z,13Z,16Z,19Z)/20:4(8Z,11Z,14Z,17Z)); TG(22:1(13Z)/22:6(4Z,7Z,10Z,13Z,16Z,19Z)/20:5(5Z,8Z,11Z,14Z,17Z)); TG(22:1(13Z)/22:6(4Z,7Z,10Z,13Z,16Z,19Z)/22:5(7Z,10Z,13Z,16Z,19Z)); TG(22:1(13Z)/22:6(4Z,7Z,10Z,13Z,16Z,19Z)/22:6(4Z,7Z,10Z,13Z,16Z,19Z)); TG(22:1(13Z)/22:6(4Z,7Z,10Z,13Z,16Z,19Z)/O-18:0); TG(22:1(13Z)/O-18:0/22:1(13Z)); TG(22:1(13Z)/O-18:0/24:1(15Z)); TG(22:1(13Z)/O-18:0/18:2(9Z,12Z)); TG(22:1(13Z)/O-18:0/18:3(6Z,9Z,12Z)); TG(22:1(13Z)/O-18:0/20:2n6); TG(22:1(13Z)/O-18:0/20:3n6); TG(22:1(13Z)/O-18:0/20:4(5Z,8Z,11Z,14Z)); TG(22:1(13Z)/O-18:0/22:2(13Z,16Z)); TG(22:1(13Z)/O-18:0/22:4(7Z,10Z,13Z,16Z)); TG(22:1(13Z)/O-18:0/22:5(4Z,7Z,10Z,13Z,16Z)); TG(22:1(13Z)/O-18:0/18:3(9Z,12Z,15Z)); TG(22:1(13Z)/O-18:0/18:4(6Z,9Z,12Z,15Z)); TG(22:1(13Z)/O-18:0/20:4(8Z,11Z,14Z,17Z)); TG(22:1(13Z)/O-18:0/20:5(5Z,8Z,11Z,14Z,17Z)); TG(22:1(13Z)/O-18:0/22:5(7Z,10Z,13Z,16Z,19Z)); TG(22:1(13Z)/O-18:0/22:6(4Z,7Z,10Z,13Z,16Z,19Z)); TG(24:1(15Z)/14:0/24:1(15Z)); TG(24:1(15Z)/14:0/18:2(9Z,12Z)); TG(24:1(15Z)/14:0/18:3(6Z,9Z,12Z)); TG(24:1(15Z)/14:0/20:2n6); TG(24:1(15Z)/14:0/20:3n6); TG(24:1(15Z)/14:0/20:4(5Z,8Z,11Z,14Z)); TG(24:1(15Z)/14:0/22:2(13Z,16Z)); TG(24:1(15Z)/14:0/22:4(7Z,10Z,13Z,16Z)); TG(24:1(15Z)/14:0/22:5(4Z,7Z,10Z,13Z,16Z)); TG(24:1(15Z)/14:0/18:3(9Z,12Z,15Z)); TG(24:1(15Z)/14:0/18:4(6Z,9Z,12Z,15Z)); TG(24:1(15Z)/14:0/20:4(8Z,11Z,14Z,17Z)); TG(24:1(15Z)/14:0/20:5(5Z,8Z,11Z,14Z,17Z)); TG(24:1(15Z)/14:0/22:5(7Z,10Z,13Z,16Z,19Z)); TG(24:1(15Z)/14:0/22:6(4Z,7Z,10Z,13Z,16Z,19Z)); TG(24:1(15Z)/14:0/O-18:0); TG(24:1(15Z)/15:0/24:1(15Z)); TG(24:1(15Z)/15:0/18:2(9Z,12Z)); TG(24:1(15Z)/15:0/18:3(6Z,9Z,12Z)); TG(24:1(15Z)/15:0/20:2n6); TG(24:1(15Z)/15:0/20:3n6); TG(24:1(15Z)/15:0/20:4(5Z,8Z,11Z,14Z)); TG(24:1(15Z)/15:0/22:2(13Z,16Z)); TG(24:1(15Z)/15:0/22:4(7Z,10Z,13Z,16Z)); TG(24:1(15Z)/15:0/22:5(4Z,7Z,10Z,13Z,16Z)); TG(24:1(15Z)/15:0/18:3(9Z,12Z,15Z)); TG(24:1(15Z)/15:0/18:4(6Z,9Z,12Z,15Z)); TG(24:1(15Z)/15:0/20:4(8Z,11Z,14Z,17Z)); TG(24:1(15Z)/15:0/20:5(5Z,8Z,11Z,14Z,17Z)); TG(24:1(15Z)/15:0/22:5(7Z,10Z,13Z,16Z,19Z)); TG(24:1(15Z)/15:0/22:6(4Z,7Z,10Z,13Z,16Z,19Z)); TG(24:1(15Z)/15:0/O-18:0); TG(24:1(15Z)/16:0/24:1(15Z)); TG(24:1(15Z)/16:0/18:2(9Z,12Z)); TG(24:1(15Z)/16:0/18:3(6Z,9Z,12Z)); TG(24:1(15Z)/16:0/20:2n6); TG(24:1(15Z)/16:0/20:3n6); TG(24:1(15Z)/16:0/20:4(5Z,8Z,11Z,14Z)); TG(24:1(15Z)/16:0/22:2(13Z,16Z)); TG(24:1(15Z)/16:0/22:4(7Z,10Z,13Z,16Z)); TG(24:1(15Z)/16:0/22:5(4Z,7Z,10Z,13Z,16Z)); TG(24:1(15Z)/16:0/18:3(9Z,12Z,15Z)); TG(24:1(15Z)/16:0/18:4(6Z,9Z,12Z,15Z)); TG(24:1(15Z)/16:0/20:4(8Z,11Z,14Z,17Z)); TG(24:1(15Z)/16:0/20:5(5Z,8Z,11Z,14Z,17Z)); TG(24:1(15Z)/16:0/22:5(7Z,10Z,13Z,16Z,19Z)); TG(24:1(15Z)/16:0/22:6(4Z,7Z,10Z,13Z,16Z,19Z)); TG(24:1(15Z)/16:0/O-18:0); TG(24:1(15Z)/18:0/24:1(15Z)); TG(24:1(15Z)/18:0/18:2(9Z,12Z)); TG(24:1(15Z)/18:0/18:3(6Z,9Z,12Z)); TG(24:1(15Z)/18:0/20:2n6); TG(24:1(15Z)/18:0/20:3n6); TG(24:1(15Z)/18:0/20:4(5Z,8Z,11Z,14Z)); TG(24:1(15Z)/18:0/22:2(13Z,16Z)); TG(24:1(15Z)/18:0/22:4(7Z,10Z,13Z,16Z)); TG(24:1(15Z)/18:0/22:5(4Z,7Z,10Z,13Z,16Z)); TG(24:1(15Z)/18:0/18:3(9Z,12Z,15Z)); TG(24:1(15Z)/18:0/18:4(6Z,9Z,12Z,15Z)); TG(24:1(15Z)/18:0/20:4(8Z,11Z,14Z,17Z)); TG(24:1(15Z)/18:0/20:5(5Z,8Z,11Z,14Z,17Z)); TG(24:1(15Z)/18:0/22:5(7Z,10Z,13Z,16Z,19Z)); TG(24:1(15Z)/18:0/22:6(4Z,7Z,10Z,13Z,16Z,19Z)); TG(24:1(15Z)/18:0/O-18:0); TG(24:1(15Z)/20:0/24:1(15Z)); TG(24:1(15Z)/20:0/18:2(9Z,12Z)); TG(24:1(15Z)/20:0/18:3(6Z,9Z,12Z)); TG(24:1(15Z)/20:0/20:2n6); TG(24:1(15Z)/20:0/20:3n6); TG(24:1(15Z)/20:0/20:4(5Z,8Z,11Z,14Z)); TG(24:1(15Z)/20:0/22:2(13Z,16Z)); TG(24:1(15Z)/20:0/22:4(7Z,10Z,13Z,16Z)); TG(24:1(15Z)/20:0/22:5(4Z,7Z,10Z,13Z,16Z)); TG(24:1(15Z)/20:0/18:3(9Z,12Z,15Z)); TG(24:1(15Z)/20:0/18:4(6Z,9Z,12Z,15Z)); TG(24:1(15Z)/20:0/20:4(8Z,11Z,14Z,17Z)); TG(24:1(15Z)/20:0/20:5(5Z,8Z,11Z,14Z,17Z)); TG(24:1(15Z)/20:0/22:5(7Z,10Z,13Z,16Z,19Z)); TG(24:1(15Z)/20:0/22:6(4Z,7Z,10Z,13Z,16Z,19Z)); TG(24:1(15Z)/20:0/O-18:0); TG(24:1(15Z)/22:0/24:1(15Z)); TG(24:1(15Z)/22:0/18:2(9Z,12Z)); TG(24:1(15Z)/22:0/18:3(6Z,9Z,12Z)); TG(24:1(15Z)/22:0/20:2n6); TG(24:1(15Z)/22:0/20:3n6); TG(24:1(15Z)/22:0/20:4(5Z,8Z,11Z,14Z)); TG(24:1(15Z)/22:0/22:2(13Z,16Z)); TG(24:1(15Z)/22:0/22:4(7Z,10Z,13Z,16Z))